One subsystem of B_producta (DriesClose/Validation-PaRMMoSaHN), a genome-scale metabolic model of an organism or community that the file does not name: 3 reactions and 1 gene.

1. polyphosphate kinase, EC 2.7.4.1
   PPi + ATP <=> ADP + Triphosphate  (cytosol)
   Genes: OCPOBL_12995

2. Guanosine 3'-diphosphate 5'-triphosphate 5'-phosphohydrolase, EC 3.6.1.40
   H2O + Guanosine 5'-triphosphate,3'-diphosphate => Phosphate + H+ + Guanosine 3',5'-bis(diphosphate)  (cytosol)

3. polyphosphate kinase, EC 2.7.4.1
   Phosphate + ATP => PPi + ADP  (cytosol)
   Genes: OCPOBL_12995

Subsystem: polyphosphate metabolism